Path2Models BMID000000142175: Lysine degradation
Organism: Echinicola vietnamensis (strain DSM 17526 / LMG 23754 / KMM 6221)
7 reactions and 10 genes.
The model assigns no subsystems; reactions are grouped by the KEGG pathway of their KEGG reaction, so a group may be only a fragment of its pathway. Arrows are two-way because the pipeline did not curate directions.

reaction | equation | compartment | EC | gene rule | PMID
Acetyl-CoA:acetyl-CoA C-acetyltransferase | CoA + acetoacetyl-CoA(4-) <=> 2 acetyl-CoA(4-) | intracellular | 2.3.1.16, 2.3.1.9 | Echvi_3705 | -
2-Oxoadipate:lipoamde 2-oxidoreductase(decarboxylating and acceptor-succinylating) | 2 H(+) + 2-oxoadipate(2-) + Enzyme N6-(lipoyl)lysine <=> CO(2) + [Dihydrolipoyllysine-residue succinyltransferase] S-glutaryldihydrolipoyllysine | intracellular | 1.2.4.2 | Echvi_0773 | -
Glutaryl-CoA:dihydrolipoamide S-succinyltransferase | dihydrolipoylprotein + glutaryl-CoA(5-) <=> CoA + [Dihydrolipoyllysine-residue succinyltransferase] S-glutaryldihydrolipoyllysine | intracellular | 2.3.1.61 | Echvi_0772 or Echvi_2446 | -
Glutaryl-CoA:(acceptor) 2,3-oxidoreductase (decarboxylating) | CO(2) + crotonoyl-CoA(4-) + a reduced electron-transfer flavoprotein <=> Electron-transferring flavoprotein + glutaryl-CoA(5-) | intracellular | 1.3.8.6, 1.3.99.7 | Echvi_0738 or Echvi_2990 | -
(S)-3-Hydroxybutanoyl-CoA hydro-lyase | H2O + crotonoyl-CoA(4-) <=> (S)-3-hydroxybutanoyl-CoA(4-) | intracellular | 4.2.1.-, 4.2.1.116, 4.2.1.17, 4.2.1.55 | Echvi_4069 | -
(S)-3-Hydroxybutanoyl-CoA:NAD+ oxidoreductase | H(+) + NADH(2-) + acetoacetyl-CoA(4-) <=> (S)-3-hydroxybutanoyl-CoA(4-) + NAD(+) | intracellular | 1.1.1.157, 1.1.1.211, 1.1.1.35 | Echvi_1069 or Echvi_3304 | -
4-Trimethylammoniobutanal:NAD+ 1-oxidoreductase | H2O + NAD(+) + 4-trimethylammoniobutanal <=> 2 H(+) + NADH(2-) + 4-(trimethylammonio)butanoate | intracellular | 1.2.1.3, 1.2.1.47 | Echvi_0481 | -

Genes: Echvi_1069, Echvi_3304, Echvi_3705, Echvi_0773, Echvi_0738, Echvi_2990, Echvi_0481, Echvi_0772, Echvi_2446, Echvi_4069